MetaCyc:polyisoprenoid biosynthesis in an organism or community that the file does not name
Subsystem of Model Exported from COBRA Toolbox (emilpaulitz/PCM), a genome-scale metabolic model of an organism or community that the file does not name. It holds 6 reactions and 7 genes.

reaction | equation | compartment | EC | gene rule | PMID
FPPS_h_EXP_1: (2E,6E)-farnesyl diphosphate synthase | [PR0101] Isopentenyl_diphosphate + Geranyl_diphosphate + 18.2868 prot_G00777 => Diphosphate, Pyrophosphate + [PR010301] trans_trans-Farnesyl_diphosphate | chloroplast | 2.5.1.10 | ATAre_2_3G23500 | -
FPPS_h_EXP_2: (2E,6E)-farnesyl diphosphate synthase | [PR0101] Isopentenyl_diphosphate + Geranyl_diphosphate + 18.233 prot_G00836 => Diphosphate, Pyrophosphate + [PR010301] trans_trans-Farnesyl_diphosphate | chloroplast | 2.5.1.10 | ATAre_2_3G23530 | -
FPPS_h_EXP_3: (2E,6E)-farnesyl diphosphate synthase | [PR0101] Isopentenyl_diphosphate + Geranyl_diphosphate + 18.3294 prot_G00675 => Diphosphate, Pyrophosphate + [PR010301] trans_trans-Farnesyl_diphosphate | chloroplast | 2.5.1.10 | ATAre_2_3G23550 | -
FPPS_h_EXP_4: (2E,6E)-farnesyl diphosphate synthase | [PR0101] Isopentenyl_diphosphate + Geranyl_diphosphate + 18.1525 prot_G00897 => Diphosphate, Pyrophosphate + [PR010301] trans_trans-Farnesyl_diphosphate | chloroplast | 2.5.1.10 | ATAre_2_3G37960 | -
FPPS_h_EXP_5: (2E,6E)-farnesyl diphosphate synthase | [PR0101] Isopentenyl_diphosphate + Geranyl_diphosphate + 17.61 prot_G00471 + 16.6321 prot_G01134 => Diphosphate, Pyrophosphate + [PR010301] trans_trans-Farnesyl_diphosphate | chloroplast | 2.5.1.10 | ATAre_2_2G18600 and ATAre_2_4G45320 | -
FPPS_h_EXP_6: (2E,6E)-farnesyl diphosphate synthase | [PR0101] Isopentenyl_diphosphate + Geranyl_diphosphate + 18.9518 prot_G01133 + 16.6321 prot_G01134 => Diphosphate, Pyrophosphate + [PR010301] trans_trans-Farnesyl_diphosphate | chloroplast | 2.5.1.10 | ATAre_2_4G43630 and ATAre_2_4G45320 | -

Genes: ATAre_2_3G23500, ATAre_2_3G23530, ATAre_2_3G23550, ATAre_2_3G37960, ATAre_2_2G18600, ATAre_2_4G45320, ATAre_2_4G43630